One subsystem of Streptomyces coelicolor A3(2) (jmcamza/biotech-strains-gems), a genome-scale metabolic model of Streptomyces coelicolor: 120 reactions and 137 genes.
The model file names no subsystems; reactions are grouped by the subsystem or pathway that their identifiers have in BiGG, VMH, KEGG or MetaCyc, so a group may be only a fragment of its pathway.

reaction | equation | compartment | EC | gene rule | PMID
S-Propane-1,2-diol facilitated transport | (S)-Propane-1,2-diol [extracellular space] <-> (S)-Propane-1,2-diol [cytosol] | several | - | NP_628239.1 | -
2hh24dd hydratase | H2O + 2-Hydroxyhepta-2-4-dienedioate -> 2,4-Dihydroxyhept-2-enedioate | cytosol | - | NP_626037.1 | -
2,4-dihydroxyhept-2-ene-1,7-dioic acid aldolase | 2,4-Dihydroxyhept-2-enedioate -> Pyruvate + Succinic semialdehyde | cytosol | 4.1.2.52 | - | -
2-dehydro-3-deoxy-6-phosphogalactonate aldolase | 2-Dehydro-3-deoxy-D-galactonate 6-phosphate <-> Glyceraldehyde 3-phosphate + Pyruvate | cytosol | 4.1.2.55 | - | -
Tagatose-bisphosphate aldolase | D-Tagatose 1,6-biphosphate <-> Dihydroxyacetone phosphate + Glyceraldehyde 3-phosphate | cytosol | 4.1.2.40 | NP_629971.1 and NP_629975.1 | -
Glycerol-3-phosphate dehydrogenase (NADP) | Glycerol 3-phosphate + NADP+ <-> Dihydroxyacetone phosphate + H+ + NADPH | cytosol | 1.1.1.94 | NP_639735.1 | -
Rhamnulose-1-phosphate aldolase | L-Rhamnulose 1-phosphate <-> Dihydroxyacetone phosphate + L-Lactaldehyde | cytosol | 4.1.2.19 | - | -
Lactaldehyde dehydrogenase | H2O + L-Lactaldehyde + NAD+ -> 2 H+ + L-Lactate + NADH | cytosol | 1.2.1.22 | NP_625464.1 or NP_625979.1 or NP_627626.1 or NP_627689.1 or NP_629066.1 or NP_630666.1 | -
Methylisocitrate lyase | Methylisocitrate <-> Pyruvate + Succinate | cytosol | 4.1.3.30 | NP_630248.1 or NP_733649.1 | -
3-oxoacid CoA-transferase (Succinyl-CoA: 3-methylbutanoate) | Succinyl-CoA + 3-Methylbutanoic acid <-> Succinate + Isovaleryl-CoA | cytosol | - | - | -
3-hydroxycinnamate hydroxylase | 3-hydroxycinnamic acid + H+ + NADH + O2 -> 2,3-dihydroxicinnamic acid + H2O + NAD+ | cytosol | 1.14.13.127 | NP_631667.1 | -
2,3-dihydroxycinnamate 1,2-dioxygenase | 2,3-dihydroxicinnamic acid + O2 -> H+ + 2-hydroxy-6-ketononatrienedioate | cytosol | 1.13.11.16 | - | -
2-hydroxy-6-ketononotrienedioate hydrolase | H2O + 2-hydroxy-6-ketononatrienedioate -> Fumarate + H+ + 2-Oxopent-4-enoate | cytosol | 3.7.1.14 | NP_627114.1 or NP_631489.1 | -
2-oxopent-4-enoate hydratase | H2O + 2-Oxopent-4-enoate -> 4-Hydroxy-2-oxopentanoate | cytosol | 4.2.1.80 | NP_639630.1 or NP_639908.1 | -
4-hydroxy-2-oxopentanoate aldolase | 4-Hydroxy-2-oxopentanoate -> Acetaldehyde + Pyruvate | cytosol | 4.1.3.39 | NP_639628.1 or NP_639910.1 | -
Aldehyde dehydrogenase (acetaldehyde, NAD) | Acetaldehyde + H2O + NAD+ -> Acetate + 2 H+ + NADH | cytosol | 1.2.1.5 | NP_625464.1 or NP_627626.1 or NP_629066.1 or NP_630526.1 or NP_630666.1 or NP_630865.1 | -
Aldehyde dehydrogenase (acetaldehyde, NADP) | Acetaldehyde + H2O + NADP+ -> Acetate + 2 H+ + NADPH | cytosol | 1.2.1.5 | NP_625464.1 | -
3-(3-hydroxy-phenyl)propionate hydroxylase | 3-(3-hydroxy-phenyl)propionate + H+ + NADH + O2 -> 3-(2,3-Dihydroxyphenyl)propanoate + H2O + NAD+ | cytosol | 1.14.13.127 | NP_631667.1 | -
2,3-dihydroxypheylpropionate 1,2-dioxygenase | 3-(2,3-Dihydroxyphenyl)propanoate + O2 -> H+ + 2-Hydroxy-6-oxonona-2,4-diene-1,9-dioate | cytosol | 1.13.11.16 | - | -
2-hydroxy-6-ketonona-2,4-dienedioic acid hydrolase | H2O + 2-Hydroxy-6-oxonona-2,4-diene-1,9-dioate -> H+ + 2-Oxopent-4-enoate + Succinate | cytosol | 3.7.1.14 | NP_627114.1 or NP_631489.1 | -
5-dehydro-D-gluconate reductase | 5-Dehydro-D-gluconate + H+ + NADPH <-> D-Gluconate + NADP+ | cytosol | 1.1.1.69 | NP_625955.1 | -
Gluconokinase | ATP + D-Gluconate -> 6-Phospho-D-gluconate + ADP + H+ | cytosol | 2.7.1.12 | NP_625954.1 | -
Arabinose-5-phosphate isomerase | D-Ribulose 5-phosphate <-> D-Arabinose 5-phosphate | cytosol | 5.3.1.13 | - | -
Alpha-amylase (periplasm) | 1,4-alpha-D-glucan -> Maltohexaose | periplasm | - | NP_631083.1 | -
Arbutin 6-phosphate glucohydrolase | Arbutin 6-phosphate + H2O -> D-Glucose 6-phosphate + Hydroquinone | cytosol | 3.2.1.86 | NP_626770.1 or NP_626896.1 | -
Phosphoglucomutase | D-Glucose 1-phosphate <-> D-Glucose 6-phosphate | cytosol | 5.4.2.5 | NP_625413.1 or NP_627543.1 or NP_630890.1 or NP_631492.1 or NP_733515.1 | -
Alpha,alpha-trehalose-phosphate synthase (UDP-forming) | D-Glucose 6-phosphate + UDPglucose -> H+ + Alpha,alpha'-Trehalose 6-phosphate + UDP | cytosol | 2.4.1.15 | NP_628462.1 | -
Trehalose-6-phosphate hydrolase | H2O + Alpha,alpha'-Trehalose 6-phosphate -> D-Glucose 6-phosphate + D-Glucose | cytosol | 3.2.1.93 | NP_631389.1 | -
Xylose isomerase | D-Glucose <-> D-Fructose | cytosol | 5.3.1.5 | NP_625460.1 | -
Hexokinase (D-fructose:ATP) | ATP + D-Fructose -> ADP + D-Fructose 6-phosphate + H+ | cytosol | 2.7.1.4 | NP_625728.1 or NP_626221.1 or NP_626235.1 | -
Mannose-6-phosphate isomerase | D-Mannose 6-phosphate <-> D-Fructose 6-phosphate | cytosol | 5.3.1.8 | NP_624418.1 or NP_624713.1 or NP_627247.1 or NP_628412.1 | -
Trehalose-phosphatase | H2O + Alpha,alpha'-Trehalose 6-phosphate -> Phosphate + Trehalose | cytosol | 3.1.3.12 | NP_628460.1 | -
Maltose trehalose isomerase | Trehalose <-> Maltose | cytosol | 5.4.99.16 | NP_631387.1 or NP_631388.1 | -
Amylomaltase (maltotriose) | Maltose + Maltotriose -> D-Glucose + Maltotetraose | cytosol | 2.4.1.25 | NP_626885.1 | -
Amylomaltase (maltotetraose) | Maltose + Maltotetraose -> D-Glucose + Maltopentaose | cytosol | 2.4.1.25 | NP_626885.1 | -
Amylomaltase (maltopentaose) | Maltose + Maltopentaose -> D-Glucose + Maltohexaose | cytosol | 2.4.1.25 | NP_626885.1 | -
Amylomaltase (maltohexaose) | Maltose + Maltohexaose -> D-Glucose + Maltoheptaose | cytosol | 2.4.1.25 | NP_626885.1 | -
Maltodextrin glucosidase (maltoheptaose) | H2O + Maltoheptaose -> D-Glucose + Maltohexaose | cytosol | 3.2.1.20 | NP_733521.1 | -
Maltodextrin glucosidase (maltohexaose) | H2O + Maltohexaose -> D-Glucose + Maltopentaose | cytosol | 3.2.1.20 | NP_733521.1 | -
Maltodextrin glucosidase (maltopentaose) | H2O + Maltopentaose -> D-Glucose + Maltotetraose | cytosol | 3.2.1.74 | NP_733521.1 | -
Maltodextrin glucosidase (maltotetraose) | H2O + Maltotetraose -> D-Glucose + Maltotriose | cytosol | - | NP_733521.1 | -
Maltodextrin glucosidase (maltotriose) | H2O + Maltotriose -> D-Glucose + Maltose | cytosol | 3.2.1.20 | NP_733521.1 | -
Maltodextrin phosphorylase (maltopentaose) | Maltopentaose + Phosphate <-> D-Glucose 1-phosphate + Maltotetraose | cytosol | 2.4.1.1 | - | -
N-acetylmuramate 6-phosphate hydrolase | N-acetylmuramate 6-phosphate + H2O -> N-Acetyl-D-glucosamine 6-phosphate + D-Lactate | cytosol | 4.2.1.126 | NP_628479.1 | -
N-acetylglucosamine-6-phosphate deacetylase | N-Acetyl-D-glucosamine 6-phosphate + H2O -> Acetate + D-Glucosamine 6-phosphate | cytosol | 3.5.1.25 | NP_628456.1 | -
Glucosamine-6-phosphate deaminase | D-Glucosamine 6-phosphate + H2O -> D-Fructose 6-phosphate + Ammonium | cytosol | 3.5.99.6 | NP_629383.1 | -
N-acetylmannosamine 6-phosphate epimerase | N-Acetyl-D-mannosamine 6-phosphate <-> N-Acetyl-D-glucosamine 6-phosphate | cytosol | 5.1.3.9 | - | -
N-Acetylneuraminate lyase | N-Acetylneuraminate -> N-Acetyl-D-mannosamine + Pyruvate | cytosol | 4.1.3.3 | - | -
N-acetyl-D-mannosamine kinase | N-Acetyl-D-mannosamine + ATP -> N-Acetyl-D-mannosamine 6-phosphate + ADP + H+ | cytosol | 2.7.1.60 | - | -
Alcohol dehydrogenase (methanol) | Methanol + NAD+ <-> Formaldehyde + H+ + NADH | cytosol | 1.1.1.244 | NP_624701.1 | -
Alcohol dehydrogenase (glycerol) | D-Glyceraldehyde + H+ + NADH <-> Glycerol + NAD+ | cytosol | 1.1.1.72 | NP_625979.1 | -
Glycerol kinase | ATP + Glycerol -> ADP + Glycerol 3-phosphate + H+ | cytosol | 2.7.1.30 | NP_624825.1 or NP_631069.1 | -
Glycerol-3-phosphatase | Glycerol 3-phosphate + H2O -> Glycerol + Phosphate | cytosol | 3.1.3.21 | NP_625838.1 | -
Aldehyde dehydrogenase (phenylacetaldehyde, NAD) | H2O + NAD+ + Phenylacetaldehyde <-> 2 H+ + NADH + Phenylacetic acid | cytosol | 1.2.1.5 | NP_625888.1 or NP_630526.1 | -
Phenylacetate-CoA ligase | ATP + CoA + Phenylacetic acid -> AMP + Phenylacetyl-CoA + Diphosphate | cytosol | 6.2.1.30 | NP_631516.1 | -
Ring 1,2-phenylacetyl-CoA epoxidase (NADPH) | H+ + NADPH + O2 + Phenylacetyl-CoA -> H2O + NADP+ + Ring 1,2-epoxyphenylacetyl-CoA | cytosol | - | NP_631518.1 and NP_631519.1 and NP_631520.1 and NP_631521.1 and NP_631522.1 | -
Ring 1,2-epoxyphenylacetyl-CoA isomerase (oxepin-CoA forming) | Ring 1,2-epoxyphenylacetyl-CoA <-> 2-oxepin-2(3H)-ylideneacetyl-CoA | cytosol | - | NP_629292.1 | -
Oxepin-CoA hydrolase/ 3-oxo-5,6-dehydrosuberyl-CoA semialdehyde dehydrogenase (NADP+) | 2-oxepin-2(3H)-ylideneacetyl-CoA + 2 H2O + NADP+ -> 3-oxo-5,6-dehydrosuberyl-CoA + 2 H+ + NADPH | cytosol | - | NP_630553.1 | -
3-oxo-5,6-dehydrosuberyl-CoA thiolase | 3-oxo-5,6-dehydrosuberyl-CoA + CoA -> 2,3-dehydroadipyl-CoA + Acetyl-CoA | cytosol | 2.3.1.223 | (NP_629292.1 and NP_630774.1) or (NP_629292.1 and NP_631033.1) | -
2,3-dehydroadipyl-CoA hydratase | 2,3-dehydroadipyl-CoA + H2O <-> (3S)-3-Hydroxyadipyl-CoA | cytosol | 4.2.1.17 | NP_624687.1 or NP_630137.1 | -
3-hydroxyadipyl-CoA dehydrogenase (NAD+) | (3S)-3-Hydroxyadipyl-CoA + NAD+ <-> H+ + NADH + 3-Oxoadipyl-CoA | cytosol | 1.1.1.35 | - | -
Acetyl-CoA:hexanoate-CoA transferase | Acetyl-CoA + Hexanoate (n-C6:0) -> Acetate + Hexanoyl-CoA (n-C6:0CoA) | cytosol | 2.8.3.8 | - | -
Aldehyde dehydrogenase (propanal, NADP) | H2O + NADP+ + Propanal -> 2 H+ + NADPH + Propionate (n-C3:0) | cytosol | - | NP_625464.1 | -
Acetate-CoA ligase (ADP-forming) | ATP + CoA + Propionate (n-C3:0) -> ADP + Phosphate + Propanoyl-CoA | cytosol | 6.2.1.13 | NP_625676.1 | -
2-methylcitrate synthase | H2O + Oxaloacetate + Propanoyl-CoA -> 2-Methylcitrate + CoA + H+ | cytosol | 2.3.3.5 | NP_629955.1 | -
2-methylcitrate dehydratase | 2-Methylcitrate -> Cis-2-Methylaconitate + H2O | cytosol | 4.2.1.79 | - | -
2-methylisocitrate dehydratase | Cis-2-Methylaconitate + H2O <-> Methylisocitrate | cytosol | 4.2.1.99 | NP_630044.1 | -
Pyruvate synthase | 2-Oxobutanoate + CoA + Ferredoxin (oxidized form 4:2) <-> CO2 + H+ + Propanoyl-CoA + Ferredoxin (reduced form 4:2) | cytosol | - | - | -
Phosphate acetyltransferase | Phosphate + Propanoyl-CoA -> CoA + Propanoyl phosphate | cytosol | 2.3.1.8 | - | -
Propionate kinase | ADP + Propanoyl phosphate <-> ATP + Propionate (n-C3:0) | cytosol | 2.7.2.15 | NP_628460.1 or NP_629563.1 | -
Aldehyde dehydrogenase (butanal, NAD) | Butanal + H2O + NAD+ -> Butyrate (n-C4:0) + 2 H+ + NADH | cytosol | - | NP_627626.1 or NP_629066.1 | -
Allantoate amidohydrolase | Allantoate + 2 H+ + 2 H2O -> CO2 + 2 Ammonium + (-)-Ureidoglycolate | cytosol | 3.5.3.9 | NP_627292.1 | -
Arginine deiminase | L-Arginine + H2O -> L-Citrulline + Ammonium | cytosol | 3.5.3.6 | NP_624925.1 or NP_625511.1 or NP_630091.1 | -
L-ascorbate 6-phosphate lactonase | L-ascorbate-6-phosphate + H2O -> 3-keto-L-gulonate-6-phosphate + H+ | cytosol | 3.1.1.- | NP_630848.1 | -
3-keto-L-gulonate 6-phosphate decarboxylase | 3-keto-L-gulonate-6-phosphate + H+ -> CO2 + L-Xylulose 5-phosphate | cytosol | 4.1.1.85 | - | -
L-xylulose 5-phosphate 3-epimerase | L-Xylulose 5-phosphate -> L-Ribulose 5-phosphate | cytosol | 5.1.3.22 | NP_630655.1 | -
L-ribulose-phosphate 4-epimerase | L-Ribulose 5-phosphate <-> D-Xylulose 5-phosphate | cytosol | 5.1.3.4 | NP_628945.1 | -
6-phospho-beta-glucosidase | H2O + 6pgg c -> D-Glucose 6-phosphate + D-Glucose | cytosol | - | NP_626770.1 or NP_626896.1 | -
3,5-cyclic-nucleotide phosphodiesterase | H2O + Cyclic diguanosine monophosphate -> H+ + 5-Phosphoguanylyl(3->5)guanosine | cytosol | - | NP_625226.1 or NP_627046.1 or NP_628132.1 or NP_628533.1 or NP_629365.1 or NP_629874.1 or NP_629984.1 | -
Cytidine hydrolase | Cytidine + H2O -> Cytosine + D-Ribose | cytosol | 3.2.2.8 | NP_627969.1 | -
Ribokinase | ATP + D-Ribose -> ADP + H+ + Alpha-D-Ribose 5-phosphate | cytosol | 2.7.1.15 | NP_626778.1 or NP_626979.1 | -
2-dehydro-3-deoxygluconokinase | 2-Dehydro-3-deoxy-D-gluconate + ATP -> 2-Dehydro-3-deoxy-D-gluconate 6-phosphate + ADP + H+ | cytosol | 2.7.1.45 | NP_627695.1 | -
Deoxyribokinase | ATP + Deoxyribose -> 2-Deoxy-D-ribose 5-phosphate + ADP + H+ | cytosol | 2.7.1.15 | NP_626979.1 | -
Deoxyribose-phosphate aldolase | 2-Deoxy-D-ribose 5-phosphate -> Acetaldehyde + Glyceraldehyde 3-phosphate | cytosol | 4.1.2.4 | NP_629067.1 | -
D(-)-tartrate dehydratase | D-tartrate -> H2O + Oxaloacetate | cytosol | 4.2.1.81 | NP_629196.1 | -
Formyl-CoA Transferase | Formyl-CoA + Oxalate <-> Formate + Oxalyl-CoA | cytosol | 2.8.3.16 | NP_630662.1 | -
Fructose-1-phosphate kinase | ATP + D-Fructose 1-phosphate -> ADP + D-Fructose 1,6-bisphosphate + H+ | cytosol | 2.7.1.56 | NP_627411.1 or NP_628455.1 | -
Galactonate dehydratase | D-Galactonate -> 2-Dehydro-3-deoxy-D-galactonate + H2O | cytosol | 4.2.1.6 | NP_627678.1 | -
2-dehydro-3-deoxygalactonokinase | 2-Dehydro-3-deoxy-D-galactonate + ATP -> 2-Dehydro-3-deoxy-D-galactonate 6-phosphate + ADP + H+ | cytosol | 2.7.1.58 | - | -
A-galactosidase (melibiose) | H2O + Melibiose -> D-Galactose + D-Glucose | cytosol | 3.2.1.22 | NP_624603.1 or NP_624855.1 or NP_733521.1 | -
Galactokinase | ATP + D-Galactose <-> ADP + Alpha-D-Galactose 1-phosphate + H+ | cytosol | 2.7.1.6 | NP_627353.1 | -
Glucarate dehydratase | D-Glucarate -> 5-Dehydro-4-deoxy-D-glucarate + H2O | cytosol | 4.2.1.40 | NP_626780.1 | -
5-dehydro-4-deoxyglucarate aldolase | 5-Dehydro-4-deoxy-D-glucarate -> 2-Hydroxy-3-oxopropanoate + Pyruvate | cytosol | 4.1.2.20 | - | -
Hydroxypyruvate isomerase | Hydroxypyruvate <-> 2-Hydroxy-3-oxopropanoate | cytosol | 5.3.1.22 | NP_630309.1 | -
Tartronate semialdehyde reductase | 2-Hydroxy-3-oxopropanoate + H+ + NADH <-> (R)-Glycerate + NAD+ | cytosol | 1.1.1.60 | NP_630308.1 | -
Galactitol-1-phosphate dehydrogenase | Galactitol 1-phosphate + NAD+ <-> H+ + NADH + D-Tagatose 6-phosphate | cytosol | 1.1.1.251, 1.1.1. | NP_624515.1 or NP_626167.1 | -
Phosphofructokinase | ATP + D-Tagatose 6-phosphate -> ADP + H+ + D-Tagatose 1,6-biphosphate | cytosol | 2.7.1.56 | NP_628455.1 or (NP_629971.1 and NP_629975.1) | -
Hydroxypyruvate reductase (NADH) | H+ + Hydroxypyruvate + NADH -> (R)-Glycerate + NAD+ | cytosol | 1.1.1.81 | NP_626375.1 or NP_626930.1 or NP_627681.1 | -
L-idonate 5-dehydrogenase | 5-Dehydro-D-gluconate + H+ + NADH <-> L-Idonate + NAD+ | cytosol | 1.1.1.366 | NP_625956.1 | -
L-indonate 5-dehydrogenase (NADP) | 5-Dehydro-D-gluconate + H+ + NADPH -> L-Idonate + NADP+ | cytosol | 1.1.1.264 | NP_625956.1 | -
Ketoinositol reductase | Myo-Inositol + NADP+ <-> H+ + NADPH + 2-Inosose | cytosol | - | NP_625344.1 or NP_631049.1 | -
B-galactosidase | H2O + Lactose -> D-Galactose + D-Glucose | cytosol | 3.2.1.23 | NP_627682.1 or NP_629817.1 or NP_630542.1 | -
B-galactosidase | H2O + Lactose -> D-Galactose + D-Glucose | periplasm | 3.2.1.23 | - | -
Methylmalonyl-CoA mutase | Succinyl-CoA -> (S)-Methylmalonyl-CoA | cytosol | - | NP_630555.1 | -
Methylmalonyl-CoA epimerase | (R)-Methylmalonyl-CoA <-> (S)-Methylmalonyl-CoA | cytosol | 5.1.99.1 | NP_629537.1 or NP_630803.1 | -
Methylmalonyl-CoA mutase | Succinyl-CoA -> (R)-Methylmalonyl-CoA | cytosol | 5.4.99.2 | NP_625693.1 or NP_630555.1 or (NP_628957.1 and NP_630903.1) | -
Phosphoglycolate phosphatase | 2-Phosphoglycolate + H2O -> Glycolate + Phosphate | cytosol | 3.1.3.18 | NP_627650.1 or NP_628366.1 or NP_630418.1 | -
Glycolate oxidase | Glycolate + Ubiquinone-8 -> Glyoxylate + Ubiquinol-8 | cytosol | - | NP_627151.1 | -
Glycolate oxidase | Glycolate + Menaquinone 8 -> Glyoxylate + Menaquinol 8 | cytosol | - | NP_627151.1 | -
Glycolate oxidase | 2-Demethylmenaquinone 8 + Glycolate -> 2-Demethylmenaquinol 8 + Glyoxylate | cytosol | - | NP_627151.1 | -
Phosphomannomutase | D-Mannose 1-phosphate <-> D-Mannose 6-phosphate | cytosol | 5.4.2.8 | NP_625671.1 or NP_627250.1 or NP_628894.1 or NP_629069.1 | -
Mannose 6-phosphate phosphatase | H2O + D-Mannose 6-phosphate -> D-Mannose + Phosphate | cytosol | - | NP_626059.1 | -
Hexokinase (D-mannose:ATP) | ATP + D-Mannose -> ADP + H+ + D-Mannose 6-phosphate | cytosol | 2.7.1.7 | NP_625728.1 | -
L-rhamnose isomerase | L-Rhamnose <-> L-Rhamnulose | cytosol | 5.3.1.14 | NP_625112.1 | -
Rhamnulokinase | ATP + L-Rhamnulose -> ADP + H+ + L-Rhamnulose 1-phosphate | cytosol | 2.7.1.5 | NP_625114.1 | -
Taurine dioxygenase | 2-Oxoglutarate + O2 + Taurine -> Aminoacetaldehyde + CO2 + H+ + Sulfite + Succinate | cytosol | 1.14.11.17 | NP_631553.1 | -
UDPglucose 4-epimerase | UDPglucose <-> UDPgalactose | cytosol | 5.1.3.2 | NP_624424.1 or NP_625093.1 or NP_627354.1 or NP_627536.1 or NP_627930.1 or NP_630014.1 | -
Uridine hydrolase | H2O + Uridine -> D-Ribose + Uracil | cytosol | 3.2.2.3 | NP_627969.1 | -
Xylose isomerase | D-Xylose <-> D-Xylulose | cytosol | 5.3.1.5 | NP_625460.1 | -
Xylulokinase | ATP + D-Xylulose -> ADP + H+ + D-Xylulose 5-phosphate | cytosol | 2.7.1.17 | NP_733525.1 | -

Subsystem: Alternate Carbon Metabolism